anhydromuropeptides recycling II in an organism or community that the file does not name
Subsystem of HOT1A3_Genbank_annotations_parsed_by_Pathway_Tools_gapfill_model_SEED_model (wosnat/HOT1A3-model), a genome-scale metabolic model of an organism or community that the file does not name. It holds 4 reactions and 6 genes.
The model file names no subsystems; reactions are grouped by the subsystem or pathway that their identifiers have in BiGG, VMH, KEGG or MetaCyc, so a group may be only a fragment of its pathway.

reaction | equation | compartment | EC | gene rule | PMID
murein hydrolase | H2O + GlcNAc-1,6-anhMurNAc-L-Ala-gamma-D-Glu-DAP-D-Ala ⇌ N-acetyl-beta-D-glucosamine(anhydrous)-N-acetylmuramate + L-Ala-gamma-D-Glu-DAP-D-Ala | cytosol_0 | 3.5.1.28 | ACZ81_RS14670 or ACZ81_RS15335 | -
RXN0-5226 | H2O + N-acetyl-beta-D-glucosamine(anhydrous)-N-acetylmuramate → N-Acetyl-beta-D-glucosamine + (2R)-2-{[(1R,2S,3R,4R,5R)-4-acetamido-2-hydroxy-6,8-dioxabicyclo[3.2.1]oct-3-yl]oxy}propanoate | cytosol_0 | 3.2.1.52 | ACZ81_RS08140 or ACZ81_RS02405 | -
ATP 1 6 anhydro N acetylmuramate 6 phosphotransferase | H2O + ATP + (2R)-2-{[(1R,2S,3R,4R,5R)-4-acetamido-2-hydroxy-6,8-dioxabicyclo[3.2.1]oct-3-yl]oxy}propanoate ⇌ ADP + H+ + 2-acetamido-3-O-[(1R)-1-carboxylatoethyl]-2-deoxy-6-O-phosphonato-beta-D-glucopyranose | cytosol_0 | 2.7.1.170 | ACZ81_RS15415 | -
rxn41830_c0 | ATP + UDP-MurNAc + L-Ala-D-Glu-meso-A2pm ⇌ ADP + Phosphate + H+ + UDP-N-acetylmuramoyl-L-alanyl-D-gamma-glutamyl-meso-2-6-diaminopimelate | cytosol_0 | 6.3.2.45 | ACZ81_RS00885 | -

Genes: ACZ81_RS15415, ACZ81_RS14670, ACZ81_RS15335, ACZ81_RS08140, ACZ81_RS02405, ACZ81_RS00885